One subsystem of Escherichia_coli_K12_SEED_model (Dordt-Statistics-Research/Bacterial-Code), a genome-scale metabolic model of Escherichia coli K-12: 9 reactions and 10 genes.
The model file names no subsystems; reactions are grouped by the subsystem or pathway that their identifiers have in BiGG, VMH, KEGG or MetaCyc, so a group may be only a fragment of its pathway.

1. glycolaldehyde NAD oxidoreductase, EC 1.2.1.21
   NAD + H2O + Glycolaldehyde -> NADH + 2 H+ + Glycolate  (cytosol_0)
   Genes: fig|83333.1.peg.1403

2. S Aminomethyldihydrolipoylprotein 6S tetrahydrofolate, EC 2.1.2.10
   5-Formyltetrahydrofolate + H+ -> H2O + 5-10-Methenyltetrahydrofolate  (cytosol_0)
   Genes: fig|83333.1.peg.2863

3. 5 10 Methenyltetrahydrofolate 5 hydrolasedecyclizing, EC 3.5.4.9
   H2O + 5-10-Methenyltetrahydrofolate <-> H+ + 10-Formyltetrahydrofolate  (cytosol_0)
   Genes: fig|83333.1.peg.526

4. 10 Formyltetrahydrofolate amidohydrolase, EC 3.5.1.10
   H2O + 10-Formyltetrahydrofolate -> Formate + H+ + Tetrahydrofolate  (cytosol_0)
   Genes: fig|83333.1.peg.1219

5. Formate tetrahydrofolate ligase ADP forming, EC 3.5.4.9
   Formate + ATP + Tetrahydrofolate -> ADP + 10-Formyltetrahydrofolate + Phosphate  (cytosol_0)
   Genes: unknown gene

6. glycine synthase, EC 2.1.2.10
   NAD + Glycine + Tetrahydrofolate -> NH3 + 5-10-Methylenetetrahydrofolate + NADH + CO2  (cytosol_0)
   Genes: fig|83333.1.peg.2856 and fig|83333.1.peg.2855 and fig|83333.1.peg.2857 and fig|83333.1.peg.116

7. 5 10 methylenetetrahydrofolate NADP oxidoreductase, EC 1.5.1.5
   5-10-Methylenetetrahydrofolate + NADP <-> NADPH + 5-10-Methenyltetrahydrofolate  (cytosol_0)
   Genes: fig|83333.1.peg.526

8. S Aminomethyldihydrolipoylprotein 6S tetrahydrofolate, EC 2.1.2.10
   H2O + 5-10-Methenyltetrahydrofolate -> 5-Formyltetrahydrofolate + H+  (cytosol_0)
   Genes: fig|83333.1.peg.2521

9. 5 methyltetrahydrofolate NAD oxidoreductase, EC 1.5.1.20
   5-10-Methylenetetrahydrofolate + NADH + 2 H+ -> NAD + 5-Methyltetrahydrofolate  (cytosol_0)
   Genes: fig|83333.1.peg.3860

Genes: fig|83333.1.peg.2863, fig|83333.1.peg.1219, fig|83333.1.peg.1403, fig|83333.1.peg.2856, fig|83333.1.peg.2855, fig|83333.1.peg.2857, fig|83333.1.peg.116, fig|83333.1.peg.526, fig|83333.1.peg.3860, fig|83333.1.peg.2521

Subsystem: Folate Metabolism